Cardiolipin Biosynthesis CL(i-15:0/16:0/16:0/i-17:0) (SMP0235905)

Organism: Homo sapiens
Category: Metabolite Pathway / Metabolic

Reactions among these elements
1. Dihydroxyacetone phosphate + NADH => Glycerol 3-phosphate + NAD; catalysed by Glycerol-3-phosphate dehydrogenase [NAD(+)], cytoplasmic (GPD1)
2. Isopentadecanoyl-CoA + Glycerol 3-phosphate => Coenzyme A + LysoPA(i-15:0/0:0); catalysed by Glycerol-3-phosphate acyltransferase

Proteins
Glycerol-3-phosphate dehydrogenase [NAD(+)], cytoplasmic (GPD1, P21695); 1-Acyl-sn-glycerol-3-phosphate acyltransferase epsilon (AGPAT5, Q9NUQ2); Phosphatidate cytidylyltransferase 2 (CDS2, O95674); CDP-diacylglycerol--glycerol-3-phosphate 3-phosphatidyltransferase, mitochondrial (PGS1, Q32NB8); Phosphatidylglycerophosphatase and protein-tyrosine phosphatase 1 (PTPMT1, Q8WUK0); Cardiolipin synthase (CRLS1, Q9UJA2); Glycerol-3-phosphate acyltransferase

Genes in the diagram
GPAM

Metabolites
Coenzyme A; Cytidine monophosphate; Cytidine triphosphate; Dihydroxyacetone phosphate; Glycerol 3-phosphate; Hydrogen Ion; Isopentadecanoyl-CoA; LysoPA(i-15:0/0:0); NAD; NADH; PA(i-15:0/16:0); PG(16:0/16:0); Phosphate; Pyrophosphate; Water

Description
Cardiolipin (CL) is an important component of the inner mitochondrial membrane where it constitutes about 20% of the total lipid composition. It is essential for the optimal function of numerous enzymes that are involved in mitochondrial energy metabolism (Wikipedia). Cardiolipin biosynthesis occurs mainly in the mitochondria, but there also exists an alternative synthesis route for CDP-diacylglycerol that takes place in the endoplasmic reticulum. This second route may supplement this pathway. All membrane-localized enzymes are coloured dark green in the image. First, dihydroxyacetone phosphate (or glycerone phosphate) from glycolysis is used by the cytosolic enzyme glycerol-3-phosphate dehydrogenase [NAD(+)] to synthesize sn-glycerol 3-phosphate. Second, the mitochondrial outer membrane enzyme glycerol-3-phosphate acyltransferase esterifies an acyl-group to the sn-1 position of sn-glycerol 3-phosphate to form 1-acyl-sn-glycerol 3-phosphate (lysophosphatidic acid or LPA). Third, the enzyme 1-acyl-sn-glycerol-3-phosphate acyltransferase converts LPA into phosphatidic acid (PA or 1,2-diacyl-sn-glycerol 3-phosphate) by esterifying an acyl-group to the sn-2 position of the glycerol backbone. PA is then transferred to the inner mitochondrial membrane to continue cardiolipin synthesis. Fourth, magnesium-dependent phosphatidate cytidylyltransferase catalyzes the conversion of PA into CDP-diacylglycerol. Fifth, CDP-diacylglycerol--glycerol-3-phosphate 3-phosphatidyltransferase synthesizes phosphatidylglycerophosphate (PGP). Sixth, phosphatidylglycerophosphatase and protein-tyrosine phosphatase dephosphorylates PGP to form phosphatidylglycerol (PG). Last, cardiolipin synthase catalyzes the synthesis of cardiolipin by transferring a phosphatidyl group from a second CDP-diacylglycerol to PG. It requires a divalent metal cation cofactor.

References
PMID 16678169, PMID 21173190, PMID 22409430, PMID 18238778, PMID 16460752, PMID 24549054, PMID 7772607, PMID 14702039, PMID 17974005